Oxidative Phosphorylation in an organism or community that the file does not name
Subsystem of NceranaeBRL01 (maureencarey/paradigm), a genome-scale metabolic model of an organism or community that the file does not name. It holds 6 reactions and 7 genes.
The model file names no subsystems; reactions are grouped by the subsystem or pathway that their identifiers have in BiGG, VMH, KEGG or MetaCyc, so a group may be only a fragment of its pathway.

1. Thioredoxin reductase (NADPH) (TRDR), EC 1.6.4.5, 1.8.1.9
   H+ + NADPH + Oxidized thioredoxin -> NADP+ + Reduced thioredoxin  (cytosol)
   Genes: NCER_101513-t26_1-p1

2. Glycerol-3-phosphate dehydrogenase (menaquinone-8) (G3PD6)
   Glycerol 3-phosphate + Menaquinone 8 -> Dihydroxyacetone phosphate + Menaquinol 8  (cytosol)
   Genes: NCER_100642-t26_1-p1

3. Glycerol-3-phosphate dehydrogenase (ubiquinone-8) (G3PD5)
   Glycerol 3-phosphate + Ubiquinone-8 -> Dihydroxyacetone phosphate + Ubiquinol-8  (cytosol)
   Genes: NCER_100642-t26_1-p1

4. Calcium transport via ABC system (CA2abc), EC 3.6.3.8
   ATP [cytosol] + Calcium [extracellular space] + H2O [cytosol] -> ADP [cytosol] + Calcium [cytosol] + H+ [cytosol] + Phosphate [cytosol]
   Genes: NCER_101005-t26_1-p1

5. Glycerol-3-phosphate dehydrogenase (demethylmenaquinone-8) (G3PD7), EC 1.1.99.5
   2-Demethylmenaquinone 8 + Glycerol 3-phosphate -> 2-Demethylmenaquinol 8 + Dihydroxyacetone phosphate  (cytosol)
   Genes: NCER_100642-t26_1-p1

6. ATP synthase (four protons for one ATP) (ATPS4r), EC 3.6.3.14
   ADP [cytosol] + 4 H+ [extracellular space] + Phosphate [cytosol] -> ATP [cytosol] + H2O [cytosol] + 3 H+ [cytosol]
   Genes: (NCER_100067-t26_1-p1 and NCER_101035-t26_1-p1 and NCER_101294-t26_1-p1 and NCER_102049-t26_1-p1) or (NCER_100067-t26_1-p1 and NCER_101035-t26_1-p1 and NCER_102049-t26_1-p1) or (NCER_100067-t26_1-p1 and NCER_101294-t26_1-p1 and NCER_102049-t26_1-p1) or (NCER_100067-t26_1-p1 and NCER_102049-t26_1-p1) or NCER_102049-t26_1-p1